# De Novo Triacylglycerol Biosynthesis TG(i-19:0/a-21:0/a-13:0) (SMP0147398)

Organism: Mus musculus
Category: Metabolite Pathway / Metabolic

## Summary
A triglyceride (TG, triacylglycerol, TAG, or triacylglyceride) is an ester derived from glycerol and three fatty acids. Triglycerides are the main constituents of body fat in humans and other animals, as well as vegetable fat. They are also present in the blood to enable the bidirectional transference of adipose fat and blood glucose from the liver, and are a major component of human skin oils. (Wikipedia) De novo biosynthesis of triglycerides is also known as the phosphatidic acid pathway, and it is mainly associated with the liver and adipose tissue. All membrane-localized enzymes are coloured dark green in the image. First, dihydroxyacetone phosphate (or glycerone phosphate) from glycolysis is used by the cytosolic enzyme glycerol-3-phosphate dehydrogenase [NAD(+)] to synthesize sn-glycerol 3-phosphate. Second, the mitochondrial outer membrane enzyme glycerol-3-phosphate acyltransferase esterifies an acyl-group to the sn-1 position of sn-glycerol 3-phosphate to form 1-acyl-sn-glycerol 3-phosphate (lysophosphatidic acid or LPA). The next three steps are localized to the endoplasmic reticulum membrane. The enzyme 1-acyl-sn-glycerol-3-phosphate acyltransferase converts LPA into phosphatidic acid (1,2-diacyl-sn-glycerol 3-phosphate) by esterifying an acyl-group to the sn-2 position of the glycerol backbone. Next, magnesium-dependent phosphatidate phosphatase catalyzes the conversion of phosphatidic acid into diacylglycerol. Last, the enzyme diacylglycerol O-acyltransferase synthesizes triacylglycerol from diacylglycerol and a fatty acyl-CoA.

## Reactions among these elements
1. Dihydroxyacetone phosphate + NADH => Glycerol 3-phosphate + NAD; catalysed by Glycerol-3-phosphate dehydrogenase [NAD(+)], cytoplasmic (Gpd1)
2. Isononadecanoyl-CoA + Glycerol 3-phosphate => Coenzyme A + LysoPA(i-19:0/0:0); catalysed by Glycerol-3-phosphate acyltransferase (Gpam), glycerol-3-phosphate acyltransferase
3. LysoPA(i-19:0/0:0) + Anteisoheneicosanoyl-CoA => Coenzyme A + PA(i-19:0/a-21:0); catalysed by 1-Acyl-sn-glycerol-3-phosphate acyltransferase
4. PA(i-19:0/a-21:0) + Water => DG(i-19:0/a-21:0/0:0) + Phosphate; catalysed by Phosphatidate phosphatase
5. DG(i-19:0/a-21:0/0:0) + Anteisotridecanoyl-CoA => TG(i-19:0/a-21:0/a-13:0) + Coenzyme A; catalysed by Diacylglycerol O-acyltransferase

## Proteins
Glycerol-3-phosphate dehydrogenase [NAD(+)], cytoplasmic (Gpd1, P13707)

## Metabolites
Anteisoheneicosanoyl-CoA; Anteisotridecanoyl-CoA; Coenzyme A; DG(i-19:0/a-21:0/0:0); Dihydroxyacetone phosphate; Glycerol 3-phosphate; Hydrogen Ion; Isononadecanoyl-CoA; LysoPA(i-19:0/0:0); NAD; NADH; PA(i-19:0/a-21:0); Phosphate; TG(i-19:0/a-21:0/a-13:0); Water

## References
PMID 3027100, PMID 3755721, PMID 3015943, PMID 1721057, PMID 16682971, PMID 16141072, PMID 9299423, PMID 14656967, PMID 15367102, PMID 11792863, PMID 11138012, PMID 9789033